Path2Models BMID000000140900: Polycyclic aromatic hydrocarbon degradation
Organism: Hyphomicrobium denitrificans (strain ATCC 51888 / DSM 1869 / NCIB 11706 / TK 0415)
3 reactions and 2 genes.
The model assigns no subsystems; reactions are grouped by the KEGG pathway of their KEGG reaction, so a group may be only a fragment of its pathway. Arrows are two-way because the pipeline did not curate directions.

reaction | equation | compartment | EC | gene rule | PMID
1-hydroxy-2-naphthoate,NADH:oxygen oxidoreductase (2-hydroxylating, decarboxylating) | 2 H(+) + NADH(2-) + 1-hydroxy-2-naphthoate + dioxygen ⇌ CO(2) + H2O + NAD(+) + naphthalene-1,2-diol | intracellular | 1.14.13.1, 1.14.13.135 | Hden_0061 | -
salicylate,NADH:oxygen oxidoreductase (1-hydroxylating, decarboxylating) | 2 H(+) + NADH(2-) + salicylate + dioxygen ⇌ CO(2) + catechol + H2O + NAD(+) | intracellular | 1.14.13.1 | Hden_0061 | -
R07687 | 2 H(+) + dioxygen + acene + 2 e(-) ⇌ Anthracene-9,10-dihydrodiol | intracellular | 1.14.-.- | Hden_0569 | -

Genes: Hden_0061, Hden_0569